# Sphingolipid metabolism - Mycoplasmoides gallisepticum F
KEGG pathway mgf00600
Organism: Mycoplasmoides gallisepticum F (Prokaryotes > Bacteria > Mycoplasmatota > Mycoplasmoides)
Derived from the reference map by orthology, which does not show that the pathway is active here.
Class: Metabolism > Lipid metabolism

Reactions:
* GM4 => Galactosylceramide. Galactosylceramide + N-Acetylneuraminate <=> GM4 + H2O (R04018, EC 3.2.1.18). Catalysed by sialidase-1: MGF_1736.
* GM3 => Lactosylceramide. Lactosylceramide + N-Acetylneuraminate <=> GM3 + H2O (R03491, EC 3.2.1.18). Catalysed by sialidase-1: MGF_1736.
